sucrose degradation III (sucrose invertase) in an organism or community that the file does not name
Subsystem of 2_gapfilling_blastp (AuReMe/MeneVal), a genome-scale metabolic model of an organism or community that the file does not name. It holds 3 reactions and 11 genes.

- β-D-fructofuranose + ATP → H+ + β-D-fructofuranose 6-phosphate + ADP in the cytosol. ATP:D-fructose 6-phosphotransferase, encoded by (c0503) or (c4021 and c4014) or (c4014) or (c4021).
- D-glucopyranose 6-phosphate ⇌ β-D-fructofuranose 6-phosphate in the cytosol. Glucose-6-phosphate isomerase, encoded by c4991.
- D-glucopyranose + ATP → D-glucopyranose 6-phosphate + ADP + H+ in the cytosol. Glucokinase, encoded by (c1394) or (c1657) or (c2927) or (c3976) or (c1658) or (c0751) or (c1985).